One subsystem of 765963.4 (emmamglass/PATHGENN), a genome-scale metabolic model of Helicobacter pylori PeCan4: 4 reactions and 4 genes.
The model file names no subsystems; reactions are grouped by the subsystem or pathway that their identifiers have in BiGG, VMH, KEGG or MetaCyc, so a group may be only a fragment of its pathway.
Gene identifiers with a prefix, such as hhe:HH_1352, appear to be sequence matches in KEGG and can belong to other species.

1. alpha-fluoro-beta-ureidopropionic acid amidohydrolase, EC 3.5.1.6
   2-Fluoro-3-ureidopropionic acid + H2O + 2 H+ -> alpha-Fluoro-beta-alanine + CO2 + NH3  (cytosol)
   Genes: hhe:HH_1352

2. 5'-deoxy-5-fluorocytidine aminohydrolase, EC 3.5.4.5
   5'-Deoxy-5-fluorocytidine + H2O + H+ <-> Doxifluridine + NH3  (cytosol)
   Genes: dau:Daud_2046

3. 6-thioinosine 5'-monophosphate:NAD+ oxidoreductase, EC 1.1.1.205
   6-Thioinosine 5'-monophosphate + H2O + NAD <-> 6-Thioxanthine 5'-monophosphate + NADH + H+  (cytosol)
   Genes: hpc:HPPC_04200

4. 6-Thioxanthine 5'-Monophosphate:L-Glutamine Amido-Ligase (Amp-Forming), EC 6.3.5.2
   6-Thioxanthine 5'-monophosphate + H2O + ATP + L-Glutamine <-> 6-Thioguanosine monophosphate + PPi + AMP + L-Glutamate + 3 H+  (cytosol)
   Genes: hpc:HPPC_05060

Genes: hhe:HH_1352, dau:Daud_2046, hpc:HPPC_05060, hpc:HPPC_04200

Subsystem: Drug metabolism - other enzymes